EMBL GEMs Enterococcus pallens ATCC BAA 351, a genome-scale metabolic model of Enterococcus pallens ATCC BAA 351: subsystems with one or two reactions
The model file names no subsystems; reactions are grouped by the subsystem or pathway that their identifiers have in BiGG, VMH, KEGG or MetaCyc, so a group may be only a fragment of its pathway.

- (R)-Propane-1,2-diol → H2O + Propanal in the cytosol. R Propane 1 2 diol dehydratase, no gene assigned.
Subsystem: 1 2 Propanediol Catabolism

- H+ [periplasm] + 3 Hydroxyphenylacetic acid [periplasm] → H+ [cytosol] + 3 Hydroxyphenylacetic acid [cytosol]. HPA permease, encoded by WP_010758076.1.
- H+ + Nicotinamide adenine dinucleotide - reduced + O2 + 3 Hydroxyphenylacetic acid → H2O + Nicotinamide adenine dinucleotide + 3-4-Dihydroxyphenylacetate in the cytosol. HPA monooxygenase (EC 1.14.14.9), no gene assigned.
Subsystem: Aromatic Acid Breakdown

- Coenzyme A + 3-Oxoadipyl-CoA → Acetyl-CoA + Succinyl-CoA in the cytosol. 3-oxoadipyl-CoA thiolase (EC 2.3.1.174), encoded by WP_010755818.1.
Subsystem: Benzoate degradation

- Acetyl-CoA + Decanoyl CoA ⇌ 3-Oxododecanoyl-CoA + Coenzyme A in the cytosol. Acetyl CoA C acyltransferase  decanoyl CoA (EC 2.3.1.16), no gene assigned.
- Nicotinamide adenine dinucleotide + Decanoyl CoA ⇌ Trans-Dec-2-enoyl-CoA + H+ + Nicotinamide adenine dinucleotide - reduced in the cytosol. Acyl CoA dehydrogenase  decanoyl CoA (EC 1.1.1, 1.3.99.3), encoded by WP_010755518.1.
Subsystem: Lipids

- (S)-2-Acetolactate + H+ → CO2 + R Acetoin in the cytosol. Acetolactate decarboxylase (EC 4.1.1.5), encoded by WP_010756026.1.
Subsystem: Carbohydrate Metabolism

- Crotonoyl-CoA + H+ + Nicotinamide adenine dinucleotide - reduced → Butanoyl-CoA + Nicotinamide adenine dinucleotide in the cytosol. Acyl-CoA dehydrogenase (butanoyl-CoA) (EC 1.3.99.2), encoded by WP_010755518.1.
- H+ + Trans-Hex-2-enoyl-CoA + Nicotinamide adenine dinucleotide - reduced → Hexanoyl-CoA (n-C6:0CoA) + Nicotinamide adenine dinucleotide in the cytosol. Acyl-CoA dehydrogenase (hexanoyl-CoA) (EC 1.3.1.44), encoded by WP_010755518.1.
Subsystem: Fatty Acid Degradation

- Acyl carrier protein + H2O → Apoprotein + H+ + Pantetheine 4'-phosphate in the cytosol. [acyl-carrier-protein] phosphodiesterase (EC 3.1.4.14), encoded by WP_010755766.1.
Subsystem: Vitamins & Cofactor Biosynthesis

- Coenzyme A + Nicotinamide adenine dinucleotide + R Acetoin → Acetaldehyde + Acetyl-CoA + H+ + Nicotinamide adenine dinucleotide - reduced in the cytosol. Acetoin dehydrogenase, encoded by WP_010757997.1 and WP_010758636.1 and WP_010758637.1 and WP_081633038.1.
Subsystem: Alternate Carbon, Butanediol Metabolism

- DAMP + DATP ⇌ 2 DADP in the cytosol. Adenylate kinase (d form), encoded by WP_010756459.1.
Subsystem: Nucleotides

- 5-amino-1-(5-phospho-D-ribosyl)imidazole + ATP + CO2 + H2O → 5-amino-1-(5-phospho-D-ribosyl)imidazole-4-carboxylate + ADP + 2 H+ + Phosphate in the cytosol. Phosphoribosylaminoimidazole carboxylase  ATP dependent, encoded by WP_010758861.1 and WP_010758862.1.
Subsystem: Purine metabolism (De novo)

- L-Alanine + H2O + Nicotinamide adenine dinucleotide → H+ + Nicotinamide adenine dinucleotide - reduced + Ammonium + Pyruvate in the cytosol. L-alanine dehydrogenase (EC 1.4.1.1), encoded by WP_010757024.1 or WP_010757313.1.
- N2-Acetyl-L-ornithine + L-Glutamate ⇌ N-Acetyl-L-glutamate + Ornithine in the cytosol. Ornithine transacetylase (EC 2.3.1.35), encoded by WP_010759050.1 or WP_034693344.1.
Subsystem: Amino Acid Metabolism

- 2-Oxoglutarate + D-Alanine ⇌ D-Glutamate + Pyruvate in the cytosol. D-alanine transaminase (EC 2.6.1.21), encoded by WP_010759709.1.
Subsystem: Stickland Reaction

- Formaldehyde + H2O + Nicotinamide adenine dinucleotide → Formate + 2 H+ + Nicotinamide adenine dinucleotide - reduced in the cytosol. Aldehyde dehydrogenase  formaldehyde  NAD (EC 1.2.1.46), encoded by WP_010758663.1 or WP_010759826.1.
Subsystem: Redox Metabolism

- Chorismate + Ammonium → Anthranilate + H+ + H2O + Pyruvate in the cytosol. Anthranilate synthase 2 (EC 4.1.3.27), encoded by WP_010757040.1 and WP_010757041.1.
Subsystem: Phenylalanine, tyrosine and tryptophan biosynthesis

- L-Arginine + H2O → Ornithine + Urea in the cytosol. Arginase (EC 3.5.3.1), encoded by WP_010758674.1.
Subsystem: Urea cycle/amino group metabolism

- Ornithine [cytosol] + L-Arginine [extracellular space] ⇌ L-Arginine [cytosol] + Ornithine [extracellular space]. Arginine/ornithine antiporter, encoded by WP_010758142.1.
Subsystem: ARG transport

- L-Aspartate + H+ → L-Alanine + CO2 in the cytosol. Aspartate 4-decarboxylase (EC 4.1.1.12), encoded by WP_010757096.1.
Subsystem: Alanine, aspartate and glutamate metabolism

- Betaine aldehyde + H2O + Nicotinamide adenine dinucleotide phosphate → Glycine betaine + 2 H+ + Nicotinamide adenine dinucleotide phosphate - reduced in the cytosol. Betaine-aldehyde dehydrogenase (EC 1.2.1.8), encoded by WP_010756539.1.
- H2O + Choline sulfate → Choline + H+ + Sulfate in the cytosol. CHOLINE-SULFATASE-RXN (EC 3.1.6.6), encoded by WP_010758547.1.
Subsystem: Alternate Carbon and Nitrogen source, Amines and Polyamines Metabolism

- Choline + Nicotinamide adenine dinucleotide → Betaine aldehyde + H+ + Nicotinamide adenine dinucleotide - reduced in the cytosol. Choline dehydrogenase (EC 1.1.1.1), encoded by WP_010758043.1 or WP_010758150.1.
- D-Alanine + H2O + O2 → Hydrogen peroxide + Ammonium + Pyruvate in the cytosol. D amino acid oxidase (EC 1.4.3.3), encoded by WP_010757323.1.
Subsystem: Other Amino Acid Metabolism

- 2 H+ [cytosol] + 0.5 O2 [cytosol] + Menaquinol 7 [cytosol] → H2O [cytosol] + 2 H+ [extracellular space] + Menaquinone 7 [cytosol]. Menaquinol oxidase  71 protons, no gene assigned.
- FMN + H+ + Nicotinamide adenine dinucleotide phosphate - reduced → Nicotinamide adenine dinucleotide phosphate + Flavin mononucleotide reduced in the cytosol. FMN reductase  NADPH dependent, encoded by WP_010759891.1.
Subsystem: Membrane bioenergetics

- Dihydroneopterin → Glycolaldehyde + 2 Amino 4 hydroxy 6 hydroxymethyl 7 8 dihydropteridine in the cytosol. Dihydroneopterin aldolase, encoded by WP_010759819.1 or WP_010759820.1.
- Chorismate + Ammonium → 4-amino-4-deoxychorismate + H2O in the cytosol. PABB (EC 2.6.1.85), no gene assigned.
Subsystem: Folate biosynthesis

- ATP + Coenzyme A + Hexadecanoate (n-C16:0) → AMP + Palmitoyl-CoA (n-C16:0CoA) + Diphosphate in the cytosol. Fatty acid  CoA ligase  hexadecanoate (EC 6.2.1.3), no gene assigned.
Subsystem: Fatty acid activation

- D-Fructose 1-phosphate ⇌ Dihydroxyacetone phosphate + D-Glyceraldehyde in the cytosol. D Fructose 1 phosphate D glyceraldehyde 3 phosphate lyase (EC 4.1.2.13), encoded by WP_010755800.1 or WP_010755988.1 or WP_010757139.1.
- Nicotinamide adenine dinucleotide + D-Sorbitol → D-Fructose + H+ + Nicotinamide adenine dinucleotide - reduced in the cytosol. D sorbitol dehydrogenase  D fructose producing (EC 1.1.1.15), encoded by WP_010755775.1 or WP_010757533.1 or WP_010758724.1.
Subsystem: Fructose and mannose metabolism

- O2 + Taurine + Flavin mononucleotide reduced → FMN + H+ + H2O + Sulfite + Aminoacetaldehyde in the cytosol. FMN dependent monooxygenase  taurine, no gene assigned.
- 4 H+ + 3 Nicotinamide adenine dinucleotide phosphate - reduced + Sulfite → 3 H2O + Hydrogen sulfide + 3 Nicotinamide adenine dinucleotide phosphate in the cytosol. Sulfite reductase  NADPH2 (EC 1.8.1.2), encoded by WP_010759600.1.
Subsystem: Phosphate and sulfur

- 5,6,7,8-Tetrahydrofolate + S Aminomethyldihydrolipoylprotein → 5,10-Methylenetetrahydrofolate + Ammonium + Dihydrolipolprotein in the cytosol. Glycine cleavage complex (EC 2.1.2.10), no gene assigned.
Subsystem: One carbon pool by folate

- 3 H2O + Beta-1,3/1,4-glucan (Barley, n=4, Glc beta1->3,4 Glc) → 4 D-Glucose in the cytosol. Glucan hydrolysis by beta-1,4- and beta-1,3 glucosidase, encoded by WP_034692514.1.
- 5 H2O + Beta-1,3/1,4-glucan (Barley, n=6, Glc beta1->3,4 Glc) → 6 D-Glucose in the cytosol. Glucan hydrolysis by beta-1,4- and beta-1,3 glucosidase, encoded by WP_034692514.1.
Subsystem: Glucan Metabolism

- 4-Aminobutanoate [cytosol] + L-Glutamate [extracellular space] ⇌ L-Glutamate [cytosol] + 4-Aminobutanoate [extracellular space]. 4-aminobutyrate/glutamate antiport, encoded by WP_010755318.1.
Subsystem: Putative Transporters

- 2 Glyoxylate + H+ → 2-Hydroxy-3-oxopropanoate + CO2 in the cytosol. Glyoxalate carboligase (EC 4.1.1.47), encoded by WP_010757294.1.
- ATP + (R)-Glycerate → 3-Phospho-D-glycerate + ADP + H+ in the cytosol. Glycerate kinase (EC 2.7.1.31), encoded by WP_010756232.1 or WP_010757291.1 or WP_010758703.1.
Subsystem: Glyoxylate Metabolism

- Glycine + H2O + O2 → Glyoxylate + Hydrogen peroxide + Ammonium in the cytosol. Glycine oxidase (EC 1.4.3.19, 1.4.3.3), encoded by WP_010757323.1.
- Glyoxylate + H2O + Nicotinamide adenine dinucleotide → 2 H+ + Nicotinamide adenine dinucleotide - reduced + Oxalate in the cytosol. Glyoxylate oxidase, encoded by WP_010759826.1.
Subsystem: Glyoxylate and dicarboxylate metabolism

- 2 Reduced glutathione + Hydrogen peroxide → Oxidized glutathione + 2 H2O in the cytosol. Glutathione peridoxase (EC 1.11.1.9), encoded by WP_010759509.1.
Subsystem: Glutathione metabolism

- 2-Hydroxyhepta-2-4-dienedioate ⇌ 2-Oxohept-3-ene-1,7-dioate in the cytosol. 2-hydroxyhepta-2,4-diene-1,7-dioate isomerase, encoded by WP_010760012.1.
- H2O + 2-Oxohept-3-ene-1,7-dioate → 2,4-Dihydroxyhept-2-enedioate in the cytosol. 2-oxo-hept-3-ene-1,7-dioate hydratase (EC 4.2.1.-), encoded by WP_010758170.1.
Subsystem: Tyrosine metabolism

- Myo-Inositol + Nicotinamide adenine dinucleotide → H+ + Nicotinamide adenine dinucleotide - reduced + 2-Inosose in the cytosol. Inositol 2-dehydrogenase (EC 1.1.1.18), encoded by WP_010756040.1 or WP_010759053.1 or WP_010759146.1.
- ATP + Phosphate + Pyruvate → AMP + H+ + Phosphoenolpyruvate + Diphosphate in the cytosol. Pyruvate,phosphate dikinase. (EC 2.7.9.1), encoded by WP_010757317.1.
Subsystem: Central Metabolism

- Menaquinol 8 + 2 Pyruvate + Dihydrolipoyl carrier protein LarG ⇌ 2 D-Lactate + Menaquinone 8 + Lipoyl carrier protein LarG in the cytosol. Lactate dehydrogenase, no gene assigned.
Subsystem: Anaplerotic Pathway

- H2O + Laminaribiose → 2 D-Glucose in the cytosol. Laminaribiase, encoded by WP_034692514.1.
Subsystem: Laminarine Metabolism

- D-Glucose 6-phosphate → 1D-myo-Inositol 1-phosphate in the cytosol. Myo Inositol 1 phosphate synthase (EC 5.5.1.4), no gene assigned.
Subsystem: Inositol phosphate metabolism

- Flavin adenine dinucleotide reduced + 2 Nicotinamide adenine dinucleotide + Ferredoxin (reduced form 4:2) ⇌ Flavin adenine dinucleotide oxidized + 2 Nicotinamide adenine dinucleotide - reduced + Ferredoxin (oxidized form 4:2) in the cytosol. NAD:FAD oxidoreductase, encoded by WP_010755519.1 and WP_010755520.1.
Subsystem: Energy Metabolism

- H+ + Nicotinate + 5-Phospho-alpha-D-ribose 1-diphosphate → Nicotinate D-ribonucleotide + Diphosphate in the cytosol. NAPRTase (EC 2.4.2.11), encoded by WP_010755755.1.
Subsystem: Nicotinate and nicotinamide metabolism

- ATP + H2O → ADP + H+ + Phosphate in the cytosol. Nucleoside-triphosphatase (ATP) (EC 3.6.4.9), encoded by WP_010755328.1 or WP_010758213.1 or WP_010758231.1 or WP_010759426.1.
- ATP + H2O → ADP + H+ + Phosphate in the cytosol. ATP maintenance requirement (EC 3.6.1.15, 3.6.1.3, 3.6.1.5), spontaneous (no gene).
Subsystem: Biomass and maintenance functions

- H+ + Oxalate → CO2 + Formate in the cytosol. Oxalate decarboxylase (EC 4.1.1.2), no gene assigned.
Subsystem: Photorespiration/Glyoxylate Degredation

- H+ + Pyruvate + Lipoamide → CO2 + S-Acetyldihydrolipoamide in the cytosol. Pyruvate dehydrogenase (lipoamide) (EC 1.2.4.1), encoded by WP_010756528.1.
- Coenzyme A + S-Acetyldihydrolipoamide ⇌ Acetyl-CoA + Dihydrolipoamide in the cytosol. Pyruvate dehydrogenase (dihydrolipoamide) reversible (EC 2.3.1.12), no gene assigned.
Subsystem: Gluconeogenesis

- O2 + Pyridoxine → Hydrogen peroxide + Pyridoxal in the cytosol. Pyridoxine oxidase (EC 1.4.3.5), no gene assigned.
Subsystem: Vitamin B6 metabolism

- 2 Hydrogen peroxide + Pyridoxamine → 2 H2O + Ammonium + 0.5 O2 + Pyridoxal in the cytosol. Pyridoxal oxidase (EC 1.4.3.5), no gene assigned.
Subsystem: Pyridoxine Metabolism

- H2O + Raffinose → D-Fructose + Melibiose in the cytosol. Raffinose hydrolyzing enzyme (EC 3.2.1.26), encoded by WP_010755501.1 or WP_010757621.1 or WP_010758610.1 or WP_081632965.1.
Subsystem: Raffinose Metabolism

- H2O + Raffinose → D-Fructose + Melibiose in the periplasm. Raffinose hydrolase (EC 3.2.1.26), encoded by WP_081632965.1.
Subsystem: Alternate Carbon source

- H+ [extracellular space] + D-Sorbitol [extracellular space] → H+ [cytosol] + D-Sorbitol [cytosol]. D sorbitol transport in via proton symport, encoded by WP_051130046.1.
Subsystem: Secondary transporters

- H+ + Nicotinamide adenine dinucleotide phosphate - reduced + Succinyl-CoA ⇌ Coenzyme A + Nicotinamide adenine dinucleotide phosphate + Succinic semialdehyde in the cytosol. Succinyl-coA reductase (NADPH) (EC 1.2.1.76), encoded by WP_010757597.1.
Subsystem: Oxidoreduction of electron transfer metabolites

- 3 Menaquinol 8 [cytosol] + 2 H+ [periplasm] + Sulfite [periplasm] → 3 Menaquinone 8 [cytosol] + 3 H2O [periplasm] + Hydrogen sulfide [periplasm]. Sulfite reductase (menaquinol) periplasmic, no gene assigned.
Subsystem: Sulfur metabolism

- DTDP-L-rhamnose + Nicotinamide adenine dinucleotide phosphate ⇌ DTDP-4-dehydro-6-deoxy-L-mannose + H+ + Nicotinamide adenine dinucleotide phosphate - reduced in the cytosol. DTDP-4-dehydrorhamnose reductase (EC 1.1.1.133), encoded by WP_010759591.1.
Subsystem: Lipopolysaccharide biosynthesis

- L-Allo-threonine → Acetaldehyde + Glycine in the cytosol. L-allo-Threonine Aldolase (EC 4.1.2.5), encoded by WP_034692592.1.
- L-Threonine → Acetaldehyde + Glycine in the cytosol. Threonine aldolase (EC 4.1.2.5), encoded by WP_010758055.1 or WP_034692592.1.
Subsystem: Glycine, serine, alanine, and threonine metabolism

- H2O + Thiamin → 4-Amino-5-hydroxymethyl-2-methylpyrimidine + 4-Methyl-5-(2-hydroxyethyl)-thiazole + H+ in the cytosol. Thiaminase (EC 3.5.99.2), encoded by WP_010757366.1.
Subsystem: Thiamine metabolism

- 2-Oxoglutarate + L-Tryptophan ⇌ L-Glutamate + Indolepyruvate in the cytosol. Tryptophan transaminase (EC 2.6.1.27), encoded by WP_010757262.1 or WP_010757443.1 or WP_010758539.1 or WP_010758878.1.
Subsystem: Tryptophan metabolism

- 2 H2O + Xylotriose ⇌ 3 D-Xylose in the cytosol. Exo-xylosidase, encoded by WP_034692514.1.
- H2O + Xylobiose ⇌ 2 D-Xylose in the cytosol. Exo-xylosidase, encoded by WP_034692514.1.
Subsystem: Xylan Metabolism